Glutathione metabolism in an organism or community that the file does not name
Subsystem of damyloliticus (SophiaSantos/DesignOptimizationMicrobialCommunities), a genome-scale metabolic model of an organism or community that the file does not name. It holds 6 reactions.
The model file names no subsystems; reactions are grouped by the subsystem or pathway that their identifiers have in BiGG, VMH, KEGG or MetaCyc, so a group may be only a fragment of its pathway.

1. ATP + gamma-L-Glutamyl-L-cysteine + Glycine => ADP + Orthophosphate + Glutathione (R00497__cytop)
   Glycine + gamma-L-Glutamyl-L-cysteine + ATP => ADP + Orthophosphate + Glutathione  (cytoplasmic)

2. 2 Glutathione + NADP+ <=> Glutathione disulfide + NADPH + H+ (R00115__cytop)
   NADP+ + 2 Glutathione <=> NADPH + Glutathione disulfide + H+  (cytoplasmic)

3. Thiosulfate + 2 Glutathione + H+ <=> Sulfite + Glutathione disulfide + Hydrogen sulfide (R01875__cytop)
   Thiosulfate + 2 Glutathione + H+ <=> Glutathione disulfide + Sulfite + Hydrogen sulfide  (cytoplasmic)

4. Glutathione + H2O <=> Cys-Gly + L-Glutamate (R00494__cytop)
   H2O + Glutathione <=> Cys-Gly + L-Glutamate  (cytoplasmic)

5. Cys-Gly + H2O <=> L-Cysteine + Glycine (R00899__cytop)
   Cys-Gly + H2O <=> L-Cysteine + Glycine  (cytoplasmic)

6. ATP + L-Glutamate + L-Cysteine => ADP + Orthophosphate + gamma-L-Glutamyl-L-cysteine (R00894__cytop)
   L-Cysteine + ATP + L-Glutamate => ADP + gamma-L-Glutamyl-L-cysteine + Orthophosphate  (cytoplasmic)